One subsystem of AGORA2 Bacillus atrophaeus BACI051 N, a genome-scale metabolic model of Bacillus atrophaeus BACI051 N, version 2.01: 3 reactions and 5 genes.

1. heptosyltransferase IV (LPS core synthesis), EC 2.4.1.56
   ADP-L-glycero-D-manno-heptose + glucosyl-glucosyl-galactosyl-glucosyl-inner core oligosaccharide lipid A → ADP + core oligosaccharide lipid A + H+  (cytosol)
   Genes: BAC51N_RS14185

2. 3-deoxy-manno-octulosonate cytidylyltransferase, EC 2.7.7.38
   CTP + 3-Deoxy-D-manno-2-octulosonate → CMP-3-deoxy-D-manno-octulosonate + Diphosphate  (cytosol)
   Genes: BAC51N_RS01775 or WP_003328909.1

3. dTDP-4-dehydrorhamnose reductase, reversible, EC 1.1.1.133
   dTDP-4-dehydro-6-deoxy-L-mannose(2-) + H+ + NADPH ⇌ dTDP-L-rhamnose + NADP+  (cytosol)
   Genes: (BAC51N_RS12840 or BAC51N_RS12845) or (BAC51N_RS12845 or BAC51N_RS12840)

Subsystem: Lipopolysaccharide biosynthesis